# Microbial metabolism in diverse environments - Jeongeupia sp. HS-3 (part 1 of 2)
KEGG pathway jes01120
Organism: Jeongeupia sp. HS-3 (Prokaryotes > Bacteria > Betaproteobacteria > Jeongeupia)
Projected from a reference pathway through KEGG orthologs, so not all of it need apply to this organism.
Class: Pathway map

## Pentose phosphate pathway (Pentose phosphate cycle) (module M00004, complete in this genome)
1) beta-D-Glucose 6-phosphate <=> D-Glucono-1,5-lactone 6-phosphate. beta-D-Glucose 6-phosphate + NADP+ <=> D-Glucono-1,5-lactone 6-phosphate + NADPH + H+ (R02736, EC 1.1.1.363, 1.1.1.49). Catalysed by glucose-6-phosphate 1-dehydrogenase: zwf (JHS3_03830). Alternatively: beta-D-Glucose 6-phosphate + NAD+ <=> D-Glucono-1,5-lactone 6-phosphate + NADH + H+ (R10907, EC 1.1.1.363). Catalysed by glucose-6-phosphate 1-dehydrogenase: zwf.
2) D-Glucono-1,5-lactone 6-phosphate <=> 6-Phospho-D-gluconate. D-Glucono-1,5-lactone 6-phosphate + H2O <=> 6-Phospho-D-gluconate (R02035, EC 3.1.1.31). Catalysed by 6-phosphogluconolactonase: pgl (JHS3_03820); 6-phosphogluconolactonase: JHS3_16900.
3) 6-Phospho-D-gluconate <=> D-Ribulose 5-phosphate. 6-Phospho-D-gluconate + NADP+ <=> D-Ribulose 5-phosphate + CO2 + NADPH + H+ (R01528, EC 1.1.1.44). Catalysed by 6-phosphogluconate dehydrogenase: gndA (JHS3_27340). Alternatively: 6-Phospho-D-gluconate + NAD+ <=> D-Ribulose 5-phosphate + CO2 + NADH + H+ (R10221, EC 1.1.1.343). Catalysed by 6-phosphogluconate dehydrogenase: gndA.
4) D-Ribulose 5-phosphate <=> D-Xylulose 5-phosphate (R01529, EC 5.1.3.1). Catalysed by ribulose-phosphate 3-epimerase: rpe (JHS3_10540).
5) From the product of step 3: D-Ribulose 5-phosphate <=> D-Ribose 5-phosphate. D-Ribose 5-phosphate <=> D-Ribulose 5-phosphate (R01056, EC 5.3.1.6). Catalysed by ribose 5-phosphate isomerase A: rpiA (JHS3_31670).
6) D-Ribose 5-phosphate + D-Xylulose 5-phosphate <=> Sedoheptulose 7-phosphate + D-Glyceraldehyde 3-phosphate. Sedoheptulose 7-phosphate + D-Glyceraldehyde 3-phosphate <=> D-Ribose 5-phosphate + D-Xylulose 5-phosphate (R01641, EC 2.2.1.1). Catalysed by transketolase: tktA (JHS3_21250).
7) Sedoheptulose 7-phosphate + D-Glyceraldehyde 3-phosphate <=> D-Erythrose 4-phosphate + D-Fructose 6-phosphate (R08575, EC 2.2.1.2). Catalysed by transaldolase: JHS3_30080.
8) D-Erythrose 4-phosphate + D-Xylulose 5-phosphate <=> D-Fructose 6-phosphate + D-Glyceraldehyde 3-phosphate. D-Fructose 6-phosphate + D-Glyceraldehyde 3-phosphate <=> D-Erythrose 4-phosphate + D-Xylulose 5-phosphate (R01067, EC 2.2.1.1). Catalysed by transketolase: tktA.
9) D-Fructose 6-phosphate <=> alpha-D-Glucose 6-phosphate. alpha-D-Glucose 6-phosphate <=> D-Fructose 6-phosphate (R13199, EC 5.3.1.9). Catalysed by glucose-6-phosphate isomerase: pgi1 (JHS3_03800).
10) alpha-D-Glucose 6-phosphate <=> beta-D-Glucose 6-phosphate (R02739, EC 5.3.1.9). Catalysed by glucose-6-phosphate isomerase: pgi1.

## Methylcitrate cycle (module M00982, complete in this genome)
1) Oxaloacetate + Propanoyl-CoA <=> 2-Methylcitrate. 2-Methylcitrate + CoA <=> Propanoyl-CoA + Oxaloacetate + H2O (R00931, EC 2.3.3.5). Catalysed by 2-methylcitrate synthase: prpC_1 (JHS3_07890).
2) 2-Methylcitrate <=> 2-Methyl-trans-aconitate. Reaction R11263. No gene is listed for this step.
3) 2-Methyl-trans-aconitate <=> (Z)-But-2-ene-1,2,3-tricarboxylate. Reaction R11264. No gene is listed for this step.
  Alternative to steps 2-3: 2-Methylcitrate <=> (Z)-But-2-ene-1,2,3-tricarboxylate. 2-Methylcitrate <=> (Z)-But-2-ene-1,2,3-tricarboxylate + H2O (R04424, EC 4.2.1.79). Catalysed by 2-methylcitrate dehydratase: prpD (JHS3_07880).
4) (Z)-But-2-ene-1,2,3-tricarboxylate <=> (2S,3R)-3-Hydroxybutane-1,2,3-tricarboxylate. (2S,3R)-3-Hydroxybutane-1,2,3-tricarboxylate <=> (Z)-But-2-ene-1,2,3-tricarboxylate + H2O (R04425, EC 4.2.1.99). Catalysed by aconitate hydratase 2 / 2-methylisocitrate dehydratase: acnB (JHS3_09850); aconitate hydratase A / 2-methylisocitrate dehydratase: rpfA (JHS3_09820).
5) (2S,3R)-3-Hydroxybutane-1,2,3-tricarboxylate <=> Succinate. (2S,3R)-3-Hydroxybutane-1,2,3-tricarboxylate <=> Pyruvate + Succinate (R00409, EC 4.1.3.30). Catalysed by isocitrate/methylisocitrate lyase: aceA (JHS3_19610).
6) Succinate <=> Fumarate. Quinone + Succinate <=> Hydroquinone + Fumarate (R02164, EC 1.3.5.1). Catalysed by succinate dehydrogenase flavoprotein subunit: JHS3_07950; succinate dehydrogenase iron-sulfur subunit: sdhB (JHS3_07960); succinate dehydrogenase cytochrome b subunit: sdhC (JHS3_07930); succinate dehydrogenase membrane anchor subunit: sdhD (JHS3_07940).
7) Fumarate <=> (S)-Malate. (S)-Malate <=> Fumarate + H2O (R01082, EC 4.2.1.2). Catalysed by fumarate hydratase, class I: JHS3_12140; fumarate hydratase, class II: fumC (JHS3_05010).
8) (S)-Malate <=> Oxaloacetate. (S)-Malate + NAD+ <=> Oxaloacetate + NADH + H+ (R00342, EC 1.1.1.37). Catalysed by malate dehydrogenase: mdh (JHS3_07910).

## Entner-Doudoroff pathway, glucose-6P => glyceraldehyde-3P + pyruvate (module M00008, complete in this genome)
1) beta-D-Glucose 6-phosphate <=> D-Glucono-1,5-lactone 6-phosphate. Reaction R02736 (zwf), as in step 1 of module M00004.
2) D-Glucono-1,5-lactone 6-phosphate <=> 6-Phospho-D-gluconate. Reaction R02035 (pgl, JHS3_16900), as in step 2 of module M00004.
3) 6-Phospho-D-gluconate <=> 2-Dehydro-3-deoxy-6-phospho-D-gluconate. 6-Phospho-D-gluconate <=> 2-Dehydro-3-deoxy-6-phospho-D-gluconate + H2O (R02036, EC 4.2.1.12). Catalysed by phosphogluconate dehydratase: edd (JHS3_03840).
4) 2-Dehydro-3-deoxy-6-phospho-D-gluconate <=> D-Glyceraldehyde 3-phosphate + Pyruvate (R05605, EC 4.1.2.14). Catalysed by 2-dehydro-3-deoxyphosphogluconate aldolase / (4S)-4-hydroxy-2-oxoglutarate aldolase: JHS3_03850; 2-dehydro-3-deoxy-phosphogluconate aldolase: JHS3_16510.

## Assimilatory nitrate reduction, nitrate => ammonia (module M00531, complete in this genome)
1) Nitrate <=> Nitrite. Nitrite + Acceptor + H2O <=> Nitrate + Reduced acceptor (R00798, EC 1.7.99.-). Catalysed by nitrate reductase / nitrite oxidoreductase, alpha subunit: narG_1 (JHS3_17400), narG_2 (JHS3_28810); nitrate reductase / nitrite oxidoreductase, beta subunit: narH_1 (JHS3_17390), narH_2 (JHS3_28820); assimilatory nitrate reductase catalytic subunit: JHS3_08880; nitrate reductase gamma subunit: narI_1 (JHS3_17370), narI_2 (JHS3_28840).
2) Nitrite <=> Ammonia. Ammonia + 3 NAD+ + 2 H2O <=> Nitrite + 3 NADH + 3 H+ (R00787, EC 1.7.1.4). Catalysed by nitrite reductase [NAD(P)H] small subunit: nirD (JHS3_08870), JHS3_11600; nitrite reductase [NAD(P)H] large subunit: nasD (JHS3_08860), JHS3_11610. Alternatively: Ammonia + 3 NADP+ + 2 H2O <=> Nitrite + 3 NADPH + 3 H+ (R00789, EC 1.7.1.4). Catalysed by nitrite reductase [NAD(P)H] small subunit: nirD, JHS3_11600; nitrite reductase [NAD(P)H] large subunit: nasD, JHS3_11610.

## Phosphate acetyltransferase-acetate kinase pathway, acetyl-CoA => acetate (module M00579, complete in this genome)
1) Acetyl-CoA <=> Acetyl phosphate. Acetyl-CoA + Orthophosphate <=> CoA + Acetyl phosphate (R00230, EC 2.3.1.8). Catalysed by phosphate acetyltransferase: JHS3_26770; phosphate acetyltransferase: JHS3_06300.
2) Acetyl phosphate <=> Acetate. ATP + Acetate <=> ADP + Acetyl phosphate (R00315, EC 2.7.2.1). Catalysed by acetate kinase: ackA (JHS3_26780).

## Reductive pentose phosphate cycle (Calvin cycle) (module M00165, partly present)
1) CO2 + D-Ribulose 1,5-bisphosphate <=> 3-Phospho-D-glycerate. Reaction R00024. No gene is listed for this step.
2) 3-Phospho-D-glycerate <=> 3-Phospho-D-glyceroyl phosphate. ATP + 3-Phospho-D-glycerate <=> ADP + 3-Phospho-D-glyceroyl phosphate (R01512, EC 2.7.2.3). Catalysed by phosphoglycerate kinase: pgk_1 (JHS3_05880), pgk_2 (JHS3_30830).
3) 3-Phospho-D-glyceroyl phosphate <=> D-Glyceraldehyde 3-phosphate. D-Glyceraldehyde 3-phosphate + Orthophosphate + NAD+ <=> 3-Phospho-D-glyceroyl phosphate + NADH + H+ (R01061, EC 1.2.1.12). Catalysed by glyceraldehyde 3-phosphate dehydrogenase (phosphorylating): gapA (JHS3_03860).
4) D-Glyceraldehyde 3-phosphate <=> Glycerone phosphate (R01015, EC 5.3.1.1). Catalysed by triosephosphate isomerase (TIM): tpiA_1 (JHS3_02730), tpiA_2 (JHS3_28200).
5) D-Glyceraldehyde 3-phosphate + Glycerone phosphate <=> D-Fructose 1,6-bisphosphate. D-Fructose 1,6-bisphosphate <=> Glycerone phosphate + D-Glyceraldehyde 3-phosphate (R01068, EC 4.1.2.13). Catalysed by fructose-bisphosphate aldolase, class II: fba (JHS3_30860).
6) D-Fructose 1,6-bisphosphate <=> D-Fructose 6-phosphate. Reaction R00762. No gene is listed for this step.
7) D-Fructose 6-phosphate + D-Glyceraldehyde 3-phosphate <=> D-Erythrose 4-phosphate + D-Xylulose 5-phosphate. Reaction R01067 (tktA), as in step 8 of module M00004.
8) D-Erythrose 4-phosphate + Glycerone phosphate <=> Sedoheptulose 1,7-bisphosphate. Sedoheptulose 1,7-bisphosphate <=> Glycerone phosphate + D-Erythrose 4-phosphate (R01829, EC 4.1.2.13). Catalysed by fructose-bisphosphate aldolase, class II: fba.
9) From the product of step 7: D-Erythrose 4-phosphate + D-Fructose 6-phosphate <=> Sedoheptulose 7-phosphate + D-Glyceraldehyde 3-phosphate. Reaction R08575 (JHS3_30080), as in step 7 of module M00004.
10) From the product of step 8: Sedoheptulose 1,7-bisphosphate <=> Sedoheptulose 7-phosphate. Reaction R01845. No gene is listed for this step.
11) Sedoheptulose 7-phosphate + D-Glyceraldehyde 3-phosphate <=> D-Ribose 5-phosphate + D-Xylulose 5-phosphate. Reaction R01641 (tktA), as in step 6 of module M00004.
12) D-Ribose 5-phosphate <=> D-Ribulose 5-phosphate. Reaction R01056 (rpiA), as in step 5 of module M00004.
13) From the product of step 11: D-Xylulose 5-phosphate <=> D-Ribulose 5-phosphate. Reaction R01529 (rpe), as in step 4 of module M00004.
14) D-Ribulose 5-phosphate <=> D-Ribulose 1,5-bisphosphate. Reaction R01523. No gene is listed for this step.

## Reductive citrate cycle (Arnon-Buchanan cycle) (module M00173, partly present)
1) Acetyl-CoA <=> Pyruvate. Reaction R01196 or R10866. No gene is listed for this step.
2) Pyruvate <=> Phosphoenolpyruvate. ATP + Pyruvate + H2O <=> AMP + Phosphoenolpyruvate + Orthophosphate (R00199, EC 2.7.9.2). Catalysed by pyruvate, water dikinase: ppsA (JHS3_11350).
3) Phosphoenolpyruvate <=> Oxaloacetate. Orthophosphate + Oxaloacetate <=> H2O + Phosphoenolpyruvate + CO2 (R00345, EC 4.1.1.31). Catalysed by phosphoenolpyruvate carboxylase: ppc (JHS3_21620).
4) Oxaloacetate <=> (S)-Malate. Reaction R00342 (mdh), as in step 8 of module M00982.
5) (S)-Malate <=> Fumarate. Reaction R01082 (JHS3_12140, fumC), as in step 7 of module M00982.
6) Fumarate <=> Succinate. Reaction R02164 (JHS3_07950, sdhB, sdhC, sdhD), as in step 6 of module M00982.
7) Succinate <=> Succinyl-CoA. ATP + Succinate + CoA <=> ADP + Orthophosphate + Succinyl-CoA (R00405, EC 6.2.1.5). Catalysed by succinyl-CoA synthetase alpha subunit: JHS3_08030; succinyl-CoA synthetase beta subunit: sucC (JHS3_08020).
8) Succinyl-CoA <=> 2-Oxoglutarate. Reaction R01197. No gene is listed for this step.
9) 2-Oxoglutarate <=> Isocitrate. Isocitrate + NADP+ <=> 2-Oxoglutarate + CO2 + NADPH + H+ (R00267, EC 1.1.1.42). Catalysed by isocitrate dehydrogenase: icd (JHS3_00500).
10) Isocitrate <=> cis-Aconitate. Isocitrate <=> cis-Aconitate + H2O (R01900, EC 4.2.1.3). Catalysed by aconitate hydratase 2 / 2-methylisocitrate dehydratase: acnB; aconitate hydratase A / 2-methylisocitrate dehydratase: rpfA.
11) cis-Aconitate <=> Citrate. Citrate <=> cis-Aconitate + H2O (R01325, EC 4.2.1.3). Catalysed by aconitate hydratase 2 / 2-methylisocitrate dehydratase: acnB; aconitate hydratase A / 2-methylisocitrate dehydratase: rpfA.
12) Citrate <=> (3S)-Citryl-CoA. Reaction R01322. No gene is listed for this step.
13) (3S)-Citryl-CoA <=> Oxaloacetate + Acetyl-CoA. Reaction R00354. No gene is listed for this step.

## Formaldehyde assimilation, serine pathway (module M00346, partly present)
1) Glycine <=> L-Serine. 5,10-Methylenetetrahydrofolate + Glycine + H2O <=> Tetrahydrofolate + L-Serine (R00945, EC 2.1.2.1). Catalysed by glycine hydroxymethyltransferase: glyA (JHS3_07730).
2) L-Serine <=> Hydroxypyruvate. L-Serine + Glyoxylate <=> Hydroxypyruvate + Glycine (R00588, EC 2.6.1.45). Catalysed by alanine-glyoxylate transaminase / serine-glyoxylate transaminase / serine-pyruvate transaminase: agxT (JHS3_25210).
3) Hydroxypyruvate <=> D-Glycerate. D-Glycerate + NAD+ <=> Hydroxypyruvate + NADH + H+ (R01388, EC 1.1.1.29). Catalysed by glycerate dehydrogenase: JHS3_14330.
4) D-Glycerate <=> 2-Phospho-D-glycerate. D-Glycerate + ATP <=> 2-Phospho-D-glycerate + ADP (R08572, EC 2.7.1.165). Catalysed by glycerate 2-kinase: glxK (JHS3_25950).
5) 2-Phospho-D-glycerate <=> Phosphoenolpyruvate. 2-Phospho-D-glycerate <=> Phosphoenolpyruvate + H2O (R00658, EC 4.2.1.11). Catalysed by enolase 1/2/3: eno (JHS3_09660).
6) Phosphoenolpyruvate <=> Oxaloacetate. Reaction R00345 (ppc), as in step 3 of module M00173.
7) Oxaloacetate <=> (S)-Malate. Reaction R00342 (mdh), as in step 8 of module M00982.
8) (S)-Malate <=> L-Malyl-CoA. Reaction R01256. No gene is listed for this step.
9) L-Malyl-CoA <=> Glyoxylate. Reaction R00473. No gene is listed for this step.
10) Glyoxylate <=> Glycine. Reaction R00588 (agxT), as in step 2 of module M00346.

## Further reactions
  Acetyl-CoA <=> Malonyl-CoA. ATP + Acetyl-CoA + HCO3- <=> ADP + Orthophosphate + Malonyl-CoA (R00742, EC 6.4.1.2). Catalysed by acetyl-CoA carboxylase, biotin carboxylase subunit: fabG_1 (JHS3_04860); acetyl-CoA carboxylase carboxyl transferase subunit alpha: accA (JHS3_08520); acetyl-CoA carboxylase carboxyl transferase subunit beta: accD (JHS3_11700); acetyl-CoA carboxylase biotin carboxyl carrier protein: JHS3_04870.
  Propenoyl-CoA <=> Propanoyl-CoA. Propanoyl-CoA + NADP+ <=> Propenoyl-CoA + NADPH + H+ (R00919, EC 1.3.1.-). Catalysed by acrylyl-CoA reductase (NADPH): JHS3_05410.
  (S)-3-Hydroxybutanoyl-CoA <=> Acetoacetyl-CoA. (S)-3-Hydroxybutanoyl-CoA + NAD+ <=> Acetoacetyl-CoA + NADH + H+ (R01975, EC 1.1.1.35). Catalysed by 3-hydroxyacyl-CoA dehydrogenase: fadB (JHS3_12360).
  Acetoacetyl-CoA <=> Acetyl-CoA. 2 Acetyl-CoA <=> CoA + Acetoacetyl-CoA (R00238, EC 2.3.1.16, 2.3.1.9). Catalysed by acetyl-CoA C-acetyltransferase: phbA (JHS3_12200); acetyl-CoA acyltransferase: JHS3_12350.
  Acetaldehyde <=> Acetyl-CoA. Acetaldehyde + CoA + NAD+ <=> Acetyl-CoA + NADH + H+ (R00228, EC 1.2.1.10). Catalysed by acetaldehyde dehydrogenase / alcohol dehydrogenase: adhE (JHS3_10400).
  Acetoacetyl-CoA <=> (R)-3-Hydroxybutanoyl-CoA. (R)-3-Hydroxybutanoyl-CoA + NADP+ <=> Acetoacetyl-CoA + NADPH + H+ (R01977, EC 1.1.1.36). Catalysed by acetoacetyl-CoA reductase: phbB (JHS3_09620).
  (R)-3-Hydroxybutanoyl-CoA <=> Crotonoyl-CoA. (R)-3-Hydroxybutanoyl-CoA <=> Crotonoyl-CoA + H2O (R03027, EC 4.2.1.55). Catalysed by 3-hydroxybutyryl-CoA dehydratase: JHS3_14430.
  Oxaloacetate + Acetyl-CoA <=> Citrate. Citrate + CoA <=> Acetyl-CoA + H2O + Oxaloacetate (R00351, EC 2.3.3.1, 2.3.3.5). Catalysed by citrate synthase: gltA (JHS3_07980); 2-methylcitrate synthase: prpC_1.
  Isocitrate <=> Oxalosuccinate. Isocitrate + NADP+ <=> Oxalosuccinate + NADPH + H+ (R01899, EC 1.1.1.42). Catalysed by isocitrate dehydrogenase: icd.
  Oxalosuccinate <=> 2-Oxoglutarate. Oxalosuccinate <=> 2-Oxoglutarate + CO2 (R00268, EC 1.1.1.42). Catalysed by isocitrate dehydrogenase: icd.
  2-Oxoglutarate <=> L-Glutamate. L-Glutamate + NADP+ + H2O <=> 2-Oxoglutarate + Ammonia + NADPH + H+ (R00248, EC 1.4.1.13, 1.4.1.4). Catalysed by glutamate dehydrogenase (NADP+): JHS3_18370; glutamate synthase (NADPH) large chain: gltB_1 (JHS3_31530), gltB_2 (JHS3_31550); glutamate synthase (NADPH) small chain: gltD_1 (JHS3_31540), gltD_2 (JHS3_31560).
  5-Oxopentanoate <=> Glutarate. 5-Oxopentanoate + NAD+ + H2O <=> Glutarate + NADH + H+ (R02401, EC 1.2.1.20). Catalysed by succinate-semialdehyde dehydrogenase / glutarate-semialdehyde dehydrogenase: davD (JHS3_24180).
  L-Lysine <=> D-Lysine (R00460, EC 5.1.1.10). Catalysed by amino-acid racemase: JHS3_19500.
  L-2-Aminoadipate 6-semialdehyde <=> L-2-Aminoadipate (R13037). Catalysed by L-aminoadipate-semialdehyde dehydrogenase: JHS3_12840.
  3-Oxoadipyl-CoA <=> Succinyl-CoA. Succinyl-CoA + Acetyl-CoA <=> CoA + 3-Oxoadipyl-CoA (R00829, EC 2.3.1.16). Catalysed by acetyl-CoA acyltransferase: JHS3_12350.
  Acetate <=> Acetyl-CoA. ATP + Acetate + CoA <=> AMP + Diphosphate + Acetyl-CoA (R00235, EC 6.2.1.1). Catalysed by acetyl-CoA synthetase: acsA (JHS3_01760).
  10-Formyltetrahydrofolate <=> 5,10-Methenyltetrahydrofolate. 5,10-Methenyltetrahydrofolate + H2O <=> 10-Formyltetrahydrofolate + H+ (R01655, EC 3.5.4.9). Catalysed by methylenetetrahydrofolate dehydrogenase (NADP+) / methenyltetrahydrofolate cyclohydrolase: folD (JHS3_19900).
  5,10-Methenyltetrahydrofolate <=> 5,10-Methylenetetrahydrofolate. 5,10-Methylenetetrahydrofolate + NADP+ <=> 5,10-Methenyltetrahydrofolate + NADPH (R01220, EC 1.5.1.5). Catalysed by methylenetetrahydrofolate dehydrogenase (NADP+) / methenyltetrahydrofolate cyclohydrolase: folD.
  5,10-Methylenetetrahydrofolate <=> 5-Methyltetrahydrofolate. 5-Methyltetrahydrofolate + NAD+ <=> 5,10-Methylenetetrahydrofolate + NADH + H+ (R07168, EC 1.5.1.54). Catalysed by methylenetetrahydrofolate reductase (NADH): metF (JHS3_23320).
  (2R)-3-Sulfolactate <=> 3-Sulfopyruvate. (2R)-3-Sulfolactate + NAD+ <=> 3-Sulfopyruvate + NADH + H+ (R07136, EC 1.1.1.37). Catalysed by malate dehydrogenase: mdh.
  L-Aspartate <=> 4-Phospho-L-aspartate. ATP + L-Aspartate <=> ADP + 4-Phospho-L-aspartate (R00480, EC 2.7.2.4). Catalysed by aspartate kinase: lysC (JHS3_03380).
  4-Phospho-L-aspartate <=> L-Aspartate 4-semialdehyde. L-Aspartate 4-semialdehyde + Orthophosphate + NADP+ <=> 4-Phospho-L-aspartate + NADPH + H+ (R02291, EC 1.2.1.11). Catalysed by aspartate-semialdehyde dehydrogenase: asd (JHS3_29680).
  5-Carboxymethyl-2-hydroxymuconate <=> 5-Carboxy-2-oxohept-3-enedioate (R04379, EC 5.3.3.10). Catalysed by 5-carboxymethyl-2-hydroxymuconate isomerase: JHS3_19620.
  Ascorbate <=> L-Ascorbate 6-phosphate. Protein N(pi)-phospho-L-histidine + Ascorbate <=> Protein histidine + L-Ascorbate 6-phosphate (R07671, EC 2.7.1.194). Catalysed by ascorbate PTS system EIIB component: JHS3_10430; ascorbate PTS system EIIC component: ulaA (JHS3_10440).
  2-Dehydro-3-deoxy-D-gluconate <=> 2-Dehydro-3-deoxy-6-phospho-D-gluconate. ATP + 2-Dehydro-3-deoxy-D-gluconate <=> ADP + 2-Dehydro-3-deoxy-6-phospho-D-gluconate (R01541, EC 2.7.1.45). Catalysed by 2-dehydro-3-deoxygluconokinase: JHS3_02130.
  D-Fructose 6-phosphate <=> D-Fructose 1,6-bisphosphate. ATP + D-Fructose 6-phosphate <=> ADP + D-Fructose 1,6-bisphosphate (R00756, EC 2.7.1.11). Catalysed by ATP-dependent phosphofructokinase / diphosphate-dependent phosphofructokinase: pfp (JHS3_00690).
  (S)-Malate <=> Pyruvate + CO2. (S)-Malate + NADP+ <=> Pyruvate + CO2 + NADPH + H+ (R00216, EC 1.1.1.40). Catalysed by malate dehydrogenase (oxaloacetate-decarboxylating)(NADP+): maeB (JHS3_12030).
  Sulfate <=> Adenylyl sulfate. ATP + Sulfate <=> Diphosphate + Adenylyl sulfate (R00529, EC 2.7.7.4). Catalysed by sulfate adenylyltransferase subunit 1: cysNC (JHS3_24520); sulfate adenylyltransferase subunit 2: cysD (JHS3_24510).
  3'-Phosphoadenylyl sulfate <=> Sulfite. Thioredoxin + 3'-Phosphoadenylyl sulfate <=> Thioredoxin disulfide + Sulfite + Adenosine 3',5'-bisphosphate (R02021, EC 1.8.4.8). Catalysed by phosphoadenosine phosphosulfate reductase: cysH-2 (JHS3_18140).
  Sulfite <=> Hydrogen sulfide. Hydrogen sulfide + 3 NADP+ + 3 H2O <=> Sulfite + 3 NADPH + 3 H+ (R00858, EC 1.8.1.2). Catalysed by sulfite reductase (NADPH) hemoprotein beta-component: cysI (JHS3_06080), JHS3_17330.
  Nitrate <=> Nitrite. Nitrate + Hydroquinone <=> Nitrite + Quinone + H2O (R09497, EC 1.7.5.1). Catalysed by nitrate reductase / nitrite oxidoreductase, alpha subunit: narG_1, narG_2; nitrate reductase / nitrite oxidoreductase, beta subunit: narH_1, narH_2; nitrate reductase gamma subunit: narI_1, narI_2.
  Glycolate <=> Glyoxylate. Glycolate + NAD+ <=> Glyoxylate + NADH + H+ (R00717, EC 1.1.1.29). Catalysed by glycerate dehydrogenase: JHS3_14330.
  (S)-Malate <=> Glyoxylate. (S)-Malate + CoA <=> Acetyl-CoA + H2O + Glyoxylate (R00472, EC 2.3.3.9). Catalysed by malate synthase: aceB (JHS3_19660).
  Pyruvate <=> Phosphoenolpyruvate. ATP + Pyruvate <=> ADP + Phosphoenolpyruvate (R00200, EC 2.7.1.40). Catalysed by pyruvate kinase: pyk_1 (JHS3_13360), pykA (JHS3_24360), pyk_2 (JHS3_30390).
  Phosphonoacetaldehyde <=> Acetaldehyde. Phosphonoacetaldehyde + H2O <=> Acetaldehyde + Orthophosphate (R00747, EC 3.11.1.1). Catalysed by phosphonoacetaldehyde hydrolase: phnX (JHS3_06440).
  Pyruvate <=> Acetyl-CoA. Pyruvate + CoA + NAD+ <=> Acetyl-CoA + CO2 + NADH + H+ (R00209, EC 1.2.1.104). Catalysed by pyruvate dehydrogenase E1 component: pdhA (JHS3_03790); dihydrolipoyl dehydrogenase: JHS3_03770, lpdA1 (JHS3_08010), JHS3_26910; pyruvate dehydrogenase E2 component (dihydrolipoyllysine-residue acetyltransferase): aceF (JHS3_03780).
  Pyruvate <=> Acetyl-CoA. Acetyl-CoA + Formate <=> CoA + Pyruvate (R00212, EC 2.3.1.54). Catalysed by formate C-acetyltransferase: JHS3_11470.
